SRR9206111.asm1 (Gibbons-Lab/2021_microbiome_course_data): Alginate biosynthesis
Organism: an organism or community that the file does not name
4 reactions and 2 genes.
The model file names no subsystems; reactions are grouped by the subsystem or pathway that their identifiers have in BiGG, VMH, KEGG or MetaCyc, so a group may be only a fragment of its pathway.

1. GDP mannose 6 dehydrogenase
   GDP-D-mannose + H2O + 2 NAD+ => GDP D mannuronate + 3 H+ + 2 NADH  (cytosol)
   Genes: k141_1070_9

2. Prealginate biosynthesis from KT2440
   5 GDP D mannuronate [cytosol] + H2O [cytosol] => 5 GDP [cytosol] + 5 H+ [periplasm] + Prealginate KT2440 beta 1 4 linked copolymers of beta D mannuronic acid 5 units [periplasm]

3. O Acetylation of Alginate  5 units   acetyl coa dependent
   5 Acetyl-CoA [cytosol] + Prealginate KT2440 beta 1 4 linked copolymers of beta D mannuronic acid 5 units [periplasm] => Alginate 5 units of D mannuronate completelly acetylated [periplasm] + 5 CoA [cytosol]
   Genes: k141_953_2

4. Alginate secretion  AlgE dependent
   Alginate 5 units of D mannuronate completelly acetylated [periplasm] => Alginate 5 units of D mannuronate completelly acetylated [extracellular space]

Genes: k141_953_2, k141_1070_9